One subsystem of filtered-Reactions.tbl (DriesClose/Validation-PaRMMoSaHN), a genome-scale metabolic model of an organism or community that the file does not name: 13 reactions and 4 genes.

1. Adenosine aminohydrolase, EC 3.5.4.4
   H+ + H2O + Adenosine → NH3 + Inosine  (cytosol)
   Genes: OCPOBL_11065 or OCPOBL_15875
   KEGG R01560; MetaNetX MNXR95432

2. inosine:phosphate alpha-D-ribosyltransferase, EC 2.4.2.1
   Phosphate + Inosine ⇌ Ribose 1-phosphate + HYXN  (cytosol)
   Genes: OCPOBL_14015 or OCPOBL_15865
   KEGG R01863; MetaNetX MNXR103347

3. Deoxyinosine:orthophosphate ribosyltransferase, EC 2.4.2.1
   Phosphate + Deoxyinosine ⇌ HYXN + deoxyribose-1-phosphate  (cytosol)
   Genes: OCPOBL_14015 or OCPOBL_15865
   KEGG R02748; MetaNetX MNXR103348

4. Deoxyguanosine:orthophosphate ribosyltransferase, EC 2.4.2.1
   Phosphate + Deoxyguanosine ⇌ Guanine + deoxyribose-1-phosphate  (cytosol)
   Genes: OCPOBL_14015 or OCPOBL_15865
   KEGG R01969; MetaNetX MNXR103346

5. guanosine:phosphate alpha-D-ribosyltransferase, EC 2.4.2.1
   Phosphate + Guanosine ⇌ Ribose 1-phosphate + Guanine  (cytosol)
   Genes: OCPOBL_14015 or OCPOBL_15865
   KEGG R02147; MetaNetX MNXR103345

6. Adenosine:phosphate alpha-D-ribosyltransferase, EC 2.4.2.1
   Phosphate + Adenosine ⇌ Adenine + Ribose 1-phosphate  (cytosol)
   Genes: OCPOBL_14015 or OCPOBL_15865
   KEGG R01561; MetaNetX MNXR103343

7. Deoxyadenosine:orthophosphate ribosyltransferase, EC 2.4.2.1
   Phosphate + Deoxyadenosine ⇌ Adenine + deoxyribose-1-phosphate  (cytosol)
   Genes: OCPOBL_14015 or OCPOBL_15865
   KEGG R02557; MetaNetX MNXR103344

8. deoxyuridine:orthophosphate 2-deoxy-D-ribosyltransferase, EC 2.4.2.1
   Phosphate + Deoxyuridine ⇌ Uracil + deoxyribose-1-phosphate  (cytosol)
   Genes: OCPOBL_14015 or OCPOBL_15865
   KEGG R02484; MetaNetX MNXR97818

9. purine-nucleoside:phosphate ribosyltransferase, EC 2.4.2.1
   Phosphate + Nebularine ⇌ Ribose 1-phosphate + Purine  (cytosol)
   Genes: OCPOBL_14015 or OCPOBL_15865
   KEGG R08368; MetaNetX MNXR103350

10. N-Ribosylnicotinamide:orthophosphate ribosyltransferase, EC 2.4.2.1
   Phosphate + N-Ribosylnicotinamide → H+ + Ribose 1-phosphate + Nicotinamide  (cytosol)
   Genes: OCPOBL_14015 or OCPOBL_15865
   KEGG R02294; MetaNetX MNXR103048

11. Nicotinate D-ribonucleoside:orthophosphate ribosyltransferase, EC 2.4.2.1
   Phosphate + Nicotinate D-ribonucleoside → H+ + Ribose 1-phosphate + Niacin  (cytosol)
   Genes: OCPOBL_14015 or OCPOBL_15865
   KEGG R02295; MetaNetX MNXR102011

12. Xanthosine:orthophosphate ribosyltransferase, EC 2.4.2.1
   Phosphate + Xanthosine → Ribose 1-phosphate + XAN  (cytosol)
   Genes: OCPOBL_14015 or OCPOBL_15865
   KEGG R02297; MetaNetX MNXR103349

13. Deoxyadenosine aminohydrolase, EC 3.5.4.4
   H+ + H2O + Deoxyadenosine → NH3 + Deoxyinosine  (cytosol)
   Genes: OCPOBL_11065 or OCPOBL_15875
   KEGG R02556; MetaNetX MNXR97076

Subsystem: adenine and adenosine salvage V